Two-component system - Mycobacterium tuberculosis variant bovis BCG ATCC 35743
KEGG pathway mbx02020
Organism: Mycobacterium tuberculosis variant bovis BCG ATCC 35743 (Prokaryotes > Bacteria > Actinomycetota > Mycobacterium)
Genes are placed on KEGG's reference pathway by orthology. The organism may not use every step.
Only part of this genome's gene assignments is listed here.
Class: Environmental Information Processing > Signal transduction

## Interactions and regulation (reference wiring, genes placed by orthology)
- BCGT_0649 [narL] represses expression of BCGT_1380 [frdA], BCGT_1381 [frdB] and BCGT_1382 [frdD].
- BCGT_0649 [narL] induces expression of BCGT_0993 [narG]/BCGT_1550 [narG], BCGT_0994 [narH] and BCGT_0996 [narI].
- Orthophosphate is linked to BCGT_0267 [senX3] (relation type not given).
- BCGT_0267 [senX3] activates BCGT_0268 [regX3] by phosphorylation.
- BCGT_0268 [regX3] induces expression of BCGT_0740 [pstS] and BCGT_0267 [senX3].
- Potassium cation activates BCGT_0841 [kdpD].
- BCGT_0841 [kdpD] activates BCGT_0840 [kdpE] by phosphorylation.
- BCGT_0840 [kdpE] induces expression of BCGT_0843 [kdpA], BCGT_0844 [kdpB] and BCGT_0845 [kdpC].
- BCGT_0798 [mprB] activates BCGT_0797 [mprA] by phosphorylation.
- BCGT_0797 [mprA] induces expression of BCGT_0799 [pepD].
- CO is linked to BCGT_1846 [dosT] and BCGT_2984 [devS] (relation type not given).
- BCGT_2984 [devS] activates BCGT_2985 [devR] by phosphorylation.
- BCGT_1846 [dosT] activates BCGT_2985 [devR] by phosphorylation.
- Nitric oxide is linked to BCGT_1846 [dosT] and BCGT_2984 [devS] (relation type not given).
- Oxygen is linked to BCGT_0710 [prrB] (relation type not given).
- BCGT_0710 [prrB] activates BCGT_0711 [prrA] by phosphorylation.
- BCGT_0846 [trcS] activates BCGT_0847 [trcR] by phosphorylation.
- BCGT_3112 [mtrB] activates BCGT_3113 [mtrA] by phosphorylation.
- BCGT_3113 [mtrA] induces expression of BCGT_3789 [dnaA].
- BCGT_2755 [glnD] activates BCGT_2756 [glnB].

## Genes
- BCGT_2162: NAD-dependent malic enzyme [K00027; EC 1.1.1.38]
- BCGT_1380: Succinate dehydrogenase flavoprotein subunit [K00244; EC 1.3.5.1]
- BCGT_1381: Succinate dehydrogenase iron-sulfur protein [K00245; EC 1.3.5.1]
- BCGT_1382: Fumarate reductase subunit D [K00247]
- BCGT_0993: Respiratory nitrate reductase alpha chain [K00370; EC 1.7.5.1, 1.7.99.-]
- BCGT_1550: Respiratory nitrate reductase gamma chain [K00370; EC 1.7.5.1, 1.7.99.-]
- BCGT_0994: Respiratory nitrate reductase beta chain [K00371; EC 1.7.5.1, 1.7.99.-]
- BCGT_0996: Respiratory nitrate reductase gamma chain [K00374; EC 1.7.5.1, 1.7.99.-]
- BCGT_1436: Cytochrome d ubiquinol oxidase subunit I [K00425; EC 7.1.1.7]
- BCGT_1435: Cytochrome d ubiquinol oxidase subunit II [K00426; EC 7.1.1.7]
- BCGT_0008: 3-ketoacyl-CoA thiolase, Acetyl-CoA acetyltransferase [K00626; EC 2.3.1.9]
- BCGT_0664: 3-ketoacyl-CoA thiolase [isoleucine degradation] [K00626; EC 2.3.1.9]
- BCGT_0724: 3-ketoacyl-CoA thiolase [K00626; EC 2.3.1.9]
- BCGT_0894: 3-ketoacyl-CoA thiolase, Acetyl-CoA acetyltransferase [K00626; EC 2.3.1.9]
- BCGT_1157: 3-ketoacyl-CoA thiolase, Acetyl-CoA acetyltransferase [K00626; EC 2.3.1.9]
- BCGT_1700: putative acetyl-CoA acetyltransferase [K00626; EC 2.3.1.9]
- BCGT_3386: 3-ketoacyl-CoA thiolase [K00626; EC 2.3.1.9]
- BCGT_3412: putative acetyl-CoA acetyltransferase FadA5 [K00626; EC 2.3.1.9]
- BCGT_3422: putative acetyl-CoA acetyltransferase FadA6 [K00626; EC 2.3.1.9]
- BCGT_2755: [Protein-PII] uridylyltransferase [K00990; EC 2.7.7.59]
- BCGT_0915: putative cellulase cela2b (endo-12c4-beta-glucanase) (endoglucanase) (carboxymethyl cellulase) [K01179; EC 3.2.1.4]
- BCGT_0843: potassium-transporting ATPase potassium-binding subunit [K01546]
- BCGT_0844: Potassium-transporting ATPase B chain [K01547; EC 7.2.2.6]
- BCGT_0845: potassium-transporting ATPase KdpC subunit [K01548]
- BCGT_2336: Hydroxymethylglutaryl-CoA lyase [K01644; EC 4.1.3.34]
- BCGT_2925: Citrate lyase beta chain [K01644; EC 4.1.3.34]
- BCGT_1712: Glutamine synthetase [K01915; EC 6.3.1.2]
- BCGT_2038: Glutamine synthetase type I [K01915; EC 6.3.1.2]
- BCGT_2041: Glutamine synthetase type I [K01915; EC 6.3.1.2]
- BCGT_2693: Glutamine synthetase family protein [K01915; EC 6.3.1.2]
- BCGT_0740: Phosphate ABC transporter, periplasmic phosphate-binding protein PstS [K02040]
- BCGT_1293: Cytochrome oxidase assembly protein [K02259; EC 1.17.99.9]
- BCGT_3518: Flp pilus assembly protein, ATPase CpaF [K02283; EC 7.4.2.8]
- BCGT_3789: chromosomal replication initiator protein [K02313]
- BCGT_2756: nitrogen regulatory protein P-II 1 [K04751]
- BCGT_0841: Osmosensitive K+ channel histidine kinase KdpD [K07646; EC 2.7.13.3]
- BCGT_0798: Osmosensitive K+ channel histidine kinase KdpD [K07653; EC 2.7.13.3]
- BCGT_3112: Sensor histidine kinase mtrB [K07654; EC 2.7.13.3]
- BCGT_0710: sensor histidine kinase [K07655; EC 2.7.13.3]
- BCGT_0846: Sensor protein basS/pmrB [K07656; EC 2.7.13.3]
- BCGT_0840: Osmosensitive K+ channel histidine kinase KdpD [K07667]
- BCGT_0797: two-component system, OmpR family, response regulator MprA [K07669]
- BCGT_3113: two-component system, OmpR family, response regulator MtrA [K07670]
- BCGT_0711: two-component system, OmpR family, response regulator PrrA [K07671]
- BCGT_0847: two-component system, OmpR family, response regulator TrcR [K07672]
- BCGT_2984: Two component sensor histidine kinase devs [K07682; EC 2.7.13.3]
- BCGT_0649: two-component system, NarL family, nitrate/nitrite response regulator NarL [K07684]
- BCGT_2985: two-component system, NarL family, response regulator DevR [K07695]
- BCGT_0267: Phosphate regulon sensor protein PhoR (SphS) [K07768; EC 2.7.13.3]
- BCGT_0268: two-component system, OmpR family, response regulator RegX3 [K07776]
- BCGT_0799: putative serine protease PepD [K08372; EC 3.4.21.-]
- BCGT_0642: putative conserved lipoprotein lpqr [K08641; EC 3.4.13.22]
- BCGT_3537: cAMP-binding protein [K10914]
- BCGT_3517: putative transmembrane protein [K12510]
- BCGT_3516: tight adherence protein C [K12511]
- BCGT_2056: Low molecular weight protein tyrosine phosphatase [K25307; EC 3.1.3.48]
- BCGT_1846: Two component sensor histidine kinase devs [K27105; EC 2.7.13.3]
